Peptostreptococcus_stomatis_DSM_17678 (opencobra/cobratoolbox): Galactose metabolism
Organism: Peptostreptococcus stomatis DSM 17678
3 reactions and 3 genes.

- (2R,3R,4S,5R,6R)-3,4,5-trihydroxy-6-(hydroxymethyl)oxan-2-yl phosphate + H+ + UTP <-> Diphosphate + UDP-D-galactose(2-) in the cytosol. Galactose-1-Phosphate Uridylyltransferase (EC 2.7.7.10, 2.7.7.64), encoded by g.2602.peg.951.
- UDPglucose <-> UDP-D-galactose(2-) in the cytosol. UDPglucose 4-Epimerase (EC 5.1.3.2), encoded by g.2602.peg.1510.
- D-Glucose 1-phosphate + H+ + UTP <-> Diphosphate + UDPglucose in the cytosol. UTP-Glucose-1-Phosphate Uridylyltransferase, encoded by g.2602.peg.324.

Genes: g.2602.peg.951, g.2602.peg.324, g.2602.peg.1510